Murein Biosynthesis in an organism or community that the file does not name
Subsystem of SRR9220406.asm1 (Gibbons-Lab/2021_microbiome_course_data), a genome-scale metabolic model of an organism or community that the file does not name. It holds 15 reactions and 19 genes.
The model file names no subsystems; reactions are grouped by the subsystem or pathway that their identifiers have in BiGG, VMH, KEGG or MetaCyc, so a group may be only a fragment of its pathway.

1. Murein polymerizing transglycosylase (MPTG)
   2 Undecaprenyl-diphospho-N-acetylmuramoyl-(N-acetylglucosamine)-L-ala-D-glu-meso-2,6-diaminopimeloyl-D-ala-D-ala [cytosol] -> 2 H+ [cytosol] + Two linked disacharide pentapeptide murein units (uncrosslinked, middle of chain) [periplasm] + 2 Undecaprenyl diphosphate [cytosol]
   Genes: k141_194_110 or k141_194_173 or k141_1_71 or k141_62_161 or (k141_157_17 and k141_194_173) or (k141_157_17 and k141_1_71) or (k141_157_17 and k141_62_161) or (k141_157_17 and k141_168_191 and k141_194_115) or (k141_157_17 and k141_194_115 and k141_194_173) or (k141_157_17 and k141_194_115 and k141_1_71) or (k141_157_17 and k141_194_115 and k141_62_161)

2. Murein crosslinking transpeptidase 1A:(A2pm->D-ala) (periplasm) (MCTP1App)
   Two linked disacharide pentapeptide murein units (uncrosslinked, middle of chain) -> D-Alanine + Two disacharide linked murein units, pentapeptide crosslinked tetrapeptide (A2pm->D-ala) (middle of chain)  (periplasm)
   Genes: k141_194_110 or k141_194_173 or k141_213_99 or k141_62_161 or (k141_194_110 and k141_194_173 and k141_213_99) or (k141_194_110 and k141_213_99 and k141_62_161)

3. Murein D,D-carboxypeptidase (murein5px4p) (periplasm) (MDDCP1pp), EC 3.4.16.4
   H2O + Two disacharide linked murein units, pentapeptide crosslinked tetrapeptide (A2pm->D-ala) (middle of chain) -> D-Alanine + Two disacharide linked murein units, tetrapeptide corsslinked tetrapeptide (A2pm->D-ala) (middle of chain)  (periplasm)
   Genes: k141_134_70 or k141_152_40 or k141_168_165 or k141_187_119 or k141_195_20 or k141_213_102

4. Murein L,D-carboxypeptidase (murein5px4p) (periplasm) (MLDCP1App), EC 3.4.17.13
   H2O + Two disacharide linked murein units, pentapeptide crosslinked tetrapeptide (A2pm->D-ala) (middle of chain) -> D-Alanyl-D-alanine + Two disacharide linked murein units, tripeptide crosslinked tetrapeptide (A2pm->D-ala) (middle of chain)  (periplasm)
   Genes: k141_139_379 or k141_139_67 or k141_152_127 or k141_152_15 or k141_54_18

5. Murein crosslinking transpeptidase 1B:(A2pm->A2pm) (periplasm) (MCTP1Bpp)
   Two linked disacharide pentapeptide murein units (uncrosslinked, middle of chain) -> D-Alanyl-D-alanine + Two disacharide linked murein units, pentapeptide corsslinked tripeptide (A2pm->A2pm) (middle of chain)  (periplasm)
   Genes: k141_139_67 or k141_152_127 or k141_194_173 or k141_213_99 or k141_62_161

6. Murein L,D-carboxypeptidase (murein5px3p) (periplasm) (MLDCP3App), EC 3.4.17.13
   H2O + Two disacharide linked murein units, pentapeptide corsslinked tripeptide (A2pm->A2pm) (middle of chain) -> D-Alanyl-D-alanine + Two disacharide linked murein units, tripeptide crosslinked tripeptide (A2pm->A2pm) (middle of chain)  (periplasm)
   Genes: k141_139_379 or k141_139_67 or k141_152_127 or k141_152_15 or k141_54_18

7. Murein D,D-carboxypeptidase (murein5p5p) (periplasm) (MDDCP3pp), EC 3.4.16.4
   H2O + Two linked disacharide pentapeptide murein units (uncrosslinked, middle of chain) -> D-Alanine + Two linked disacharide pentapeptide and tetrapeptide murein units (uncrosslinked, middle of chain)  (periplasm)
   Genes: k141_134_70 or k141_152_40 or k141_168_165 or k141_187_119 or k141_195_20 or k141_213_102

8. Murein D,D-carboxypeptidase (murein5p4p) (periplasm) (MDDCP4pp), EC 3.4.16.4
   H2O + Two linked disacharide pentapeptide and tetrapeptide murein units (uncrosslinked, middle of chain) -> D-Alanine + Two linked disacharide tetrapeptide murein units (uncrosslinked, middle of chain)  (periplasm)
   Genes: k141_134_70 or k141_152_40 or k141_168_165 or k141_187_119 or k141_195_20 or k141_213_102

9. Murein L,D-carboxypeptidase (murein4p4p) (periplasm) (MLDCP1Bpp), EC 3.4.17.13
   H2O + Two linked disacharide tetrapeptide murein units (uncrosslinked, middle of chain) -> D-Alanine + Two linked disacharide tetrapeptide and tripeptide murein units (uncrosslinked, middle of chain)  (periplasm)
   Genes: k141_139_379 or k141_139_67 or k141_152_127 or k141_152_15 or k141_54_18

10. Murein L,D-carboxypeptidase (murein4p3p) (periplasm) (MLDCP2Bpp), EC 3.4.17.13
   H2O + Two linked disacharide tetrapeptide and tripeptide murein units (uncrosslinked, middle of chain) -> D-Alanine + Two linked disacharide tripeptide murein units (uncrosslinked, middle of chain)  (periplasm)
   Genes: k141_139_379 or k141_139_67 or k141_152_127 or k141_152_15 or k141_54_18

11. Murein L,D-carboxypeptidase (murein5p5p) (periplasm) (MLDCP2App), EC 3.4.17.13
   H2O + Two linked disacharide pentapeptide murein units (uncrosslinked, middle of chain) -> D-Alanyl-D-alanine + Two linked disacharide pentapeptide and tripeptide murein units (uncrosslinked, middle of chain)  (periplasm)
   Genes: k141_139_379 or k141_139_67 or k141_152_127 or k141_152_15 or k141_54_18

12. Murein D,D-carboxypeptidase (murein5p3p) (periplasm) (MDDCP5pp), EC 3.4.16.4
   H2O + Two linked disacharide pentapeptide and tripeptide murein units (uncrosslinked, middle of chain) -> D-Alanine + Two linked disacharide tetrapeptide and tripeptide murein units (uncrosslinked, middle of chain)  (periplasm)
   Genes: k141_134_70 or k141_152_40 or k141_168_165 or k141_187_119 or k141_195_20 or k141_213_102

13. Murein polymerizing transglycosylase 2 (three linked units) (MPTG2)
   Two linked disacharide pentapeptide murein units (uncrosslinked, middle of chain) [periplasm] + Undecaprenyl-diphospho-N-acetylmuramoyl-(N-acetylglucosamine)-L-ala-D-glu-meso-2,6-diaminopimeloyl-D-ala-D-ala [cytosol] -> H+ [cytosol] + Three linked disacharide pentapeptide murein units (uncrosslinked, middle of chain) [periplasm] + Undecaprenyl diphosphate [cytosol]
   Genes: k141_194_173 or k141_1_71 or k141_62_161 or (k141_157_17 and k141_194_173) or (k141_157_17 and k141_1_71) or (k141_157_17 and k141_62_161) or (k141_157_17 and k141_168_191 and k141_194_115) or (k141_157_17 and k141_194_115 and k141_194_173) or (k141_157_17 and k141_194_115 and k141_1_71) or (k141_157_17 and k141_194_115 and k141_62_161)

14. Murein crosslinking transpeptidase 1A:(A2pm->D-ala) (periplasm) (MCTP2App)
   Three linked disacharide pentapeptide murein units (uncrosslinked, middle of chain) -> 2 D-Alanine + Three disacharide linked murein units (pentapeptide crosslinked tetrapeptide (A2pm->D-ala) tetrapeptide corsslinked tetrapeptide (A2pm->D-ala)) (middle of chain)  (periplasm)
   Genes: k141_194_110 or k141_194_173 or k141_213_99 or k141_62_161 or (k141_194_110 and k141_194_173 and k141_213_99) or (k141_194_110 and k141_213_99 and k141_62_161)

15. Murein D,D-carboxypeptidase (murein5px4px4p) (periplasm) (MDDCP2pp), EC 3.4.16.4
   H2O + Three disacharide linked murein units (pentapeptide crosslinked tetrapeptide (A2pm->D-ala) tetrapeptide corsslinked tetrapeptide (A2pm->D-ala)) (middle of chain) -> D-Alanine + Three disacharide linked murein units (tetrapeptide crosslinked tetrapeptide (A2pm->D-ala) & tetrapeptide corsslinked tetrapeptide (A2pm->D-ala)) (middle of chain)  (periplasm)
   Genes: k141_134_70 or k141_152_40 or k141_168_165 or k141_187_119 or k141_195_20 or k141_213_102

Genes: k141_194_110, k141_194_173, k141_213_99, k141_62_161, k141_139_67, k141_152_127, k141_134_70, k141_152_40, k141_168_165, k141_187_119, k141_195_20, k141_213_102, k141_139_379, k141_152_15, k141_54_18, k141_1_71, k141_157_17, k141_168_191, k141_194_115